ubiquinol-9 biosynthesis (eukaryotic) in Solanum tuberosum
Subsystem of Solanum_tuberosum_SEED_model (dengxiao01/model_contorl), a genome-scale metabolic model of Solanum tuberosum. It holds 3 reactions and 1 gene.
The model file names no subsystems; reactions are grouped by the subsystem or pathway that their identifiers have in BiGG, VMH, KEGG or MetaCyc, so a group may be only a fragment of its pathway.

1. RXN-9278, EC 1.14.13.-
   NADPH + O2 + H+ + Nonaprenyl-4-hydroxybenzoate → H2O + NADP + 3,4-dihydroxy-5-all-trans-nonaprenylbenzoate  (mitochondria_0)
   Genes: PGSC0003DMT400076193

2. 3-nonaprenyl-4,5-dihydroxybenzoate methyltransferase, EC 2.1.1.114
   S-Adenosyl-L-methionine + 3,4-dihydroxy-5-all-trans-nonaprenylbenzoate ⇌ S-Adenosyl-homocysteine + H+ + 3-(3,7,11,15,19,23-nonamethyltetracosa-2,6,10,14,18,22-hexaenyl) -4-hydroxy-5-methoxy-benzoic acid  (mitochondria_0)
   Genes: unknown gene

3. RXN-9284, EC 4.1.1.-
   H+ + 3-(3,7,11,15,19,23-nonamethyltetracosa-2,6,10,14,18,22-hexaenyl) -4-hydroxy-5-methoxy-benzoic acid → CO2 + 2-methoxy-6-(all-trans-nonaprenyl)phenol  (mitochondria_0)
   Genes: unknown gene